Ubiquinone biosynthesis in Acinetobacter baumannii strain 470.2929
Subsystem of iCN718 strain model 470.2929, a genome-scale metabolic model of Acinetobacter baumannii strain 470.2929. It holds 16 reactions and 8 genes.

- Chorismate ⇌ Isochorismate in the cytosol. Isochorismate synthase (EC 5.4.4.2), encoded by ABAYE1104.
- 2-Oxoglutarate + H+ + Isochorismate → 2-Succinyl-6-hydroxy-2,4-cyclohexadiene-1-carboxylate + CO2 + Pyruvate in the cytosol. 2 succinyl 6 hydroxy 2 4 cyclohexadiene 1 carboxylate synthase (EC 2.2.1.9, 2.5.1.64, 4.1.1.71), no gene assigned.
- 2-Succinyl-6-hydroxy-2,4-cyclohexadiene-1-carboxylate → H2O + O-Succinylbenzoate in the cytosol. O-succinylbenzoate-CoA synthase (EC 4.2.1.113), no gene assigned.
- ATP C10H12N5O13P3 + Coenzyme A + O-Succinylbenzoate → AMP C10H12N5O7P + Diphosphate + O-Succinylbenzoyl-CoA in the cytosol. O-succinylbenzoate-CoA ligase (EC 6.2.1.26), no gene assigned.
- O-Succinylbenzoyl-CoA → Coenzyme A + 1,4-Dihydroxy-2-naphthoate in the cytosol. Naphthoate synthase (EC 4.1.3.36), no gene assigned.
- 1,4-Dihydroxy-2-naphthoate + All-trans-Octaprenyl diphosphate → 2-Demethylmenaquinone 8 + CO2 + H+ + Diphosphate in the cytosol. 1,4-dihydroxy-2-naphthoate octaprenyltransferase, encoded by ABAYE1128.
- 2-Demethylmenaquinone 8 + S-Adenosyl-L-methionine + H+ → S-Adenosyl-L-homocysteine + Menaquinol 8 in the cytosol. S-adenosylmethione:2-demthylmenaquinone methyltransferase (menaquinone 8), encoded by ABAYE3424.
- 2-Octaprenyl-6-hydroxyphenol + S-Adenosyl-L-methionine ⇌ 2-Octaprenyl-6-methoxyphenol + S-Adenosyl-L-homocysteine + H+ in the cytosol. 2-octaprenyl-6-hydroxyphenol methylase (EC 2.1.1.222), encoded by ABAYE3834.
- 2-Octaprenyl-6-methoxyphenol + 0.5 O2 → 2-Octaprenyl-6-methoxy-1,4-benzoquinol in the cytosol. 2-octaprenyl-6-methoxyphenol hydroxylase, encoded by ABAYE2678.
- 2-Octaprenyl-6-methoxy-1,4-benzoquinol + S-Adenosyl-L-methionine → 2-Octaprenyl-3-methyl-6-methoxy- 1,4-benzoquinol + S-Adenosyl-L-homocysteine + H+ in the cytosol. 2-Octaprenyl-6-methoxy-benzoquinol methylase (EC 2.1.1.201), encoded by ABAYE3424.
- 2-Octaprenyl-3-methyl-6-methoxy- 1,4-benzoquinol + 2 ATP C10H12N5O13P3 + 3 H2O + Nicotinamide adenine dinucleotide ⇌ 2-Octaprenyl-3-methyl-5-hydroxy-6-methoxy-1,4-benzoquinol + 2 ADP C10H12N5O10P2 + 3 H+ + Nicotinamide adenine dinucleotide - reduced + 2 Phosphate in the cytosol. 2-Octaprenyl-3-methyl-6-methoxy-1,4-benzoquinol hydroxylase (anaerobic), encoded by ABAYE1427.
- 2-Octaprenyl-3-methyl-5-hydroxy-6-methoxy-1,4-benzoquinol + S-Adenosyl-L-methionine → S-Adenosyl-L-homocysteine + H+ + Ubiquinol-8 in the cytosol. 3-Dimethylubiquinonol 3-methyltransferase (EC 2.1.1.64), encoded by ABAYE3834.
- Chorismate ⇌ 4-Hydroxybenzoate + Pyruvate in the cytosol. Chorismate pyruvate lyase (EC 4.1.3.40), encoded by ABAYE1127.
- 4-Hydroxybenzoate + All-trans-Octaprenyl diphosphate → 3-Octaprenyl-4-hydroxybenzoate + Diphosphate in the cytosol. Hydroxybenzoate octaprenyltransferase (EC 2.5.1.39), encoded by ABAYE1128.
- 2-Octaprenylphenol + 0.5 O2 → 2-Octaprenyl-6-hydroxyphenol in the cytosol. 2-Octaprenylphenol hydroxylase, encoded by ABAYE3426.
- 2-Octaprenyl-6-methoxy-1,4-benzoquinone + S-Adenosyl-L-methionine → 2-Octaprenyl-3-methyl-6-methoxy-1,4-benzoquinone + S-Adenosyl-L-homocysteine + H+ in the cytosol. URFGTT (EC 2.1.1.163, 2.1.1.201), encoded by ABAYE3424.

Genes: ABAYE1104, ABAYE1127, ABAYE1128, ABAYE3426, ABAYE3834, ABAYE2678, ABAYE3424, ABAYE1427